A KEGG organism pathway
Organism: Sagittula sp. P11 (Prokaryotes > Bacteria > Alphaproteobacteria > Sagittula)
The steps and any description are KEGG's general ones. This genome's genes are matched to them by orthology.

Reaction sequence 1 (genes listed for only part of it):
Step 1: Catechol => cis,cis-Muconate. Catechol + Oxygen <=> cis,cis-Muconate (R00817, EC 1.13.11.1). Catalysed by catechol 1,2-dioxygenase: CDO87_23475, CDO87_25950.
Step 2: cis,cis-Muconate <=> (S)-5-Oxo-2,5-dihydrofuran-2-acetate (R06989, EC 5.5.1.1). Catalysed by muconate cycloisomerase: CDO87_25945.
Step 3: (S)-5-Oxo-2,5-dihydrofuran-2-acetate => 2-Oxo-2,3-dihydrofuran-5-acetate. Reaction R06990. No gene is listed for this step.
Step 4: 2-Oxo-2,3-dihydrofuran-5-acetate => 3-Oxoadipate. 2-Oxo-2,3-dihydrofuran-5-acetate + H2O <=> 3-Oxoadipate (R02991, EC 3.1.1.24). Catalysed by 3-oxoadipate enol-lactonase: pcaD (CDO87_05995).

Further reactions:
* Catechol => 2-Hydroxymuconate semialdehyde. Catechol + Oxygen <=> 2-Hydroxymuconate semialdehyde (R00816, EC 1.13.11.2). Catalysed by catechol 2,3-dioxygenase: CDO87_05120.
* 2-Hydroxy-2,4-pentadienoate => 4-Hydroxy-2-oxopentanoate. 2-Hydroxy-2,4-pentadienoate + H2O <=> 4-Hydroxy-2-oxopentanoate (R02601, EC 4.2.1.80). Catalysed by 2-keto-4-pentenoate hydratase: CDO87_00280, CDO87_05775.
* 4-Methylcatechol => 2-Hydroxy-5-methyl-cis,cis-muconic semialdehyde. 4-Methylcatechol + Oxygen <=> 2-Hydroxy-5-methyl-cis,cis-muconic semialdehyde (R05295, EC 1.13.11.2). Catalysed by catechol 2,3-dioxygenase: CDO87_05120.
* trans-Cinnamate => cis-3-(3-Carboxyethenyl)-3,5-cyclohexadiene-1,2-diol. trans-Cinnamate + Oxygen + NADH + H+ <=> cis-3-(3-Carboxyethenyl)-3,5-cyclohexadiene-1,2-diol + NAD+ (R06783, EC 1.14.12.19). Catalysed by 3-phenylpropionate/trans-cinnamate dioxygenase ferredoxin reductase component: CDO87_06620.
* trans-3-Hydroxycinnamate => trans-2,3-Dihydroxycinnamate. trans-3-Hydroxycinnamate + Oxygen + NADH + H+ <=> trans-2,3-Dihydroxycinnamate + H2O + NAD+ (R06787, EC 1.14.13.127). Catalysed by 3-(3-hydroxy-phenyl)propionate hydroxylase: CDO87_17865.
* 2-Hydroxy-5-carboxymethylmuconate semialdehyde => 5-Carboxymethyl-2-hydroxymuconate. 2-Hydroxy-5-carboxymethylmuconate semialdehyde + NAD+ + H2O <=> 5-Carboxymethyl-2-hydroxymuconate + NADH + H+ (R04418, EC 1.2.1.60). Catalysed by 5-carboxymethyl-2-hydroxymuconic-semialdehyde dehydrogenase: hpaE (CDO87_16640).
* 5-Carboxymethyl-2-hydroxymuconate <=> 5-Carboxy-2-oxohept-3-enedioate (R04379, EC 5.3.3.10). Catalysed by 5-carboxymethyl-2-hydroxymuconate isomerase: CDO87_16635.
* 2-Hydroxycyclohexane-1-carbonyl-CoA => 2-Oxocyclohexane-1-carbonyl-CoA. 2-Hydroxycyclohexane-1-carbonyl-CoA + NAD+ <=> 2-Oxocyclohexane-1-carbonyl-CoA + NADH + H+ (R05582, EC 1.1.1.-). Catalysed by 2-hydroxycyclohexanecarboxyl-CoA dehydrogenase: CDO87_24115.
* 4-Methylcatechol => 3-Methyl-cis,cis-hexadienedioate. 4-Methylcatechol + Oxygen <=> 3-Methyl-cis,cis-hexadienedioate (R05299, EC 1.13.11.1). Catalysed by catechol 1,2-dioxygenase: CDO87_23475, CDO87_25950.
* 3-Methyl-cis,cis-hexadienedioate <=> 3-Methylmuconolactone (R09229, EC 5.5.1.1). Catalysed by muconate cycloisomerase: CDO87_25945.
* 3,4-Dihydroxybenzoate => 3-Carboxy-cis,cis-muconate. 3,4-Dihydroxybenzoate + Oxygen <=> 3-Carboxy-cis,cis-muconate (R01631, EC 1.13.11.3). Catalysed by protocatechuate 3,4-dioxygenase, alpha subunit: pcaG (CDO87_08310); protocatechuate 3,4-dioxygenase, beta subunit: pcaH (CDO87_08315).
* 3-Carboxy-cis,cis-muconate => 2-Carboxy-2,5-dihydro-5-oxofuran-2-acetate. 2-Carboxy-2,5-dihydro-5-oxofuran-2-acetate <=> 3-Carboxy-cis,cis-muconate (R03307, EC 5.5.1.2). Catalysed by 3-carboxy-cis,cis-muconate cycloisomerase: CDO87_06005.
* 2-Carboxy-2,5-dihydro-5-oxofuran-2-acetate => 2-Oxo-2,3-dihydrofuran-5-acetate. 2-Carboxy-2,5-dihydro-5-oxofuran-2-acetate <=> 2-Oxo-2,3-dihydrofuran-5-acetate + CO2 (R03470, EC 4.1.1.44). Catalysed by 4-carboxymuconolactone decarboxylase: pcaC (CDO87_08320), CDO87_18945.
* 4-Hydroxybenzoate => 3,4-Dihydroxybenzoate. 4-Hydroxybenzoate + Oxygen + NADPH + H+ <=> 3,4-Dihydroxybenzoate + NADP+ + H2O (R01298, EC 1.14.13.2). Catalysed by p-hydroxybenzoate 3-monooxygenase: pobA (CDO87_08325).
* 4-Hydroxybenzoate => 4-Hydroxybenzoyl-CoA. ATP + 4-Hydroxybenzoate + CoA <=> AMP + Diphosphate + 4-Hydroxybenzoyl-CoA (R01300, EC 6.2.1.27). Catalysed by 4-hydroxybenzoate-CoA ligase: CDO87_17715.
* 2,3-Dihydroxytoluene => 2-Hydroxy-6-keto-2,4-heptadienoate. 2,3-Dihydroxytoluene + Oxygen <=> 2-Hydroxy-6-keto-2,4-heptadienoate (R04089, EC 1.13.11.2). Catalysed by catechol 2,3-dioxygenase: CDO87_05120.
* epsilon-Caprolactone => 6-Hydroxyhexanoic acid. epsilon-Caprolactone + H2O <=> 6-Hydroxyhexanoic acid (R03751, EC 3.1.1.17, 3.1.1.83). Catalysed by gluconolactonase: CDO87_05930; epsilon-lactone hydrolase: CDO87_08480.
* 3-Vinylcatechol => 2-Hydroxy-6-oxoocta-2,4,7-trienoate. 3-Vinylcatechol + Oxygen <=> 2-Hydroxy-6-oxoocta-2,4,7-trienoate (R05404, EC 1.13.11.2). Catalysed by catechol 2,3-dioxygenase: CDO87_05120.
* (4R,7R)-4-Isopropenyl-7-methyl-2-oxo-oxepanone => (3R)-6-Hydroxy-3-isopropenyl-heptanoate. (4R,7R)-4-Isopropenyl-7-methyl-2-oxo-oxepanone + H2O <=> (3R)-6-Hydroxy-3-isopropenyl-heptanoate (R06390, EC 3.1.1.83). Catalysed by epsilon-lactone hydrolase: CDO87_08480.
* 3-(3-Hydroxyphenyl)propanoic acid => 3-(2,3-Dihydroxyphenyl)propanoate. 3-(3-Hydroxyphenyl)propanoic acid + Oxygen + NADH + H+ <=> 3-(2,3-Dihydroxyphenyl)propanoate + H2O + NAD+ (R06786, EC 1.14.13.127). Catalysed by 3-(3-hydroxy-phenyl)propionate hydroxylase: CDO87_17865.
* Phenylpropanoate => cis-3-(Carboxy-ethyl)-3,5-cyclo-hexadiene-1,2-diol. Phenylpropanoate + Oxygen + NADH + H+ <=> cis-3-(Carboxy-ethyl)-3,5-cyclo-hexadiene-1,2-diol + NAD+ (R06782, EC 1.14.12.19). Catalysed by 3-phenylpropionate/trans-cinnamate dioxygenase ferredoxin reductase component: CDO87_06620.
* 1-Hydroxymethylnaphthalene => 1-Naphthaldehyde. 1-Hydroxymethylnaphthalene + NAD+ <=> 1-Naphthaldehyde + NADH + H+ (R06917, EC 1.1.1.1). Catalysed by S-(hydroxymethyl)glutathione dehydrogenase / alcohol dehydrogenase: CDO87_06015, CDO87_09475, CDO87_22680.
* (2-Naphthyl)methanol => 2-Naphthaldehyde. (2-Naphthyl)methanol + NAD+ <=> 2-Naphthaldehyde + NADH + H+ (R06927, EC 1.1.1.1). Catalysed by S-(hydroxymethyl)glutathione dehydrogenase / alcohol dehydrogenase: CDO87_06015, CDO87_09475, CDO87_22680.

Name of this pathway: Degradation of aromatic compounds - Sagittula sp. P11
KEGG pathway sagu01220
Class: Pathway map

Microorganisms are known to be capable of degrading diverse chemical substances including man-made chemicals in the environment that are mostly aromatic compounds. This diagram illustrates combination patterns of reaction modules for biodegradation of aromatic compounds, consisting of three main types of ring dihydroxylation modules, followed by meta- or ortho-cleavage modules, together with an optional preprocessing module for converting methyl group to carboxyl group on the aromatic ring.
